One subsystem of blankName (saracardoso/Metabolic_Models), a genome-scale metabolic model of Homo sapiens: 4034 reactions and 586 genes (part 4 of 22).

463. MAR05605
   alanine [extracellular] + methionine [cytosol] + Na+ [extracellular] → alanine [cytosol] + methionine [extracellular] + Na+ [cytosol]
   Genes: SLC7A6 or SLC7A5
   Evidence: PMID 14770309, 14770310
   MetaNetX MNXR105630

464. MAR05648
   alanine [cytosol] + methionine [extracellular] + Na+ [extracellular] → alanine [extracellular] + methionine [cytosol] + Na+ [cytosol]
   Genes: SLC7A6 or SLC7A5
   Evidence: PMID 14770309, 14770310
   MetaNetX MNXR105660

465. MAR05606
   alanine [extracellular] + Na+ [extracellular] + tryptophan [cytosol] → alanine [cytosol] + Na+ [cytosol] + tryptophan [extracellular]
   Genes: SLC7A6 or SLC7A5
   Evidence: PMID 14770309, 14770310
   MetaNetX MNXR105631

466. MAR05663
   alanine [cytosol] + Na+ [extracellular] + tryptophan [extracellular] → alanine [extracellular] + Na+ [cytosol] + tryptophan [cytosol]
   Genes: SLC7A6 or SLC7A5
   Evidence: PMID 14770309, 14770310
   MetaNetX MNXR105675

467. MAR05607
   alanine [extracellular] + Na+ [extracellular] + phenylalanine [cytosol] → alanine [cytosol] + Na+ [cytosol] + phenylalanine [extracellular]
   Genes: SLC7A6 or SLC7A5
   Evidence: PMID 14770309, 14770310
   MetaNetX MNXR105632

468. MAR05678
   alanine [cytosol] + Na+ [extracellular] + phenylalanine [extracellular] → alanine [extracellular] + Na+ [cytosol] + phenylalanine [cytosol]
   Genes: SLC7A6
   Evidence: PMID 14770309, 14770310
   MetaNetX MNXR105690

469. MAR05608
   alanine [extracellular] + Na+ [extracellular] + tyrosine [cytosol] → alanine [cytosol] + Na+ [cytosol] + tyrosine [extracellular]
   Genes: SLC7A6 or SLC7A5
   Evidence: PMID 14770309, 14770310
   MetaNetX MNXR105633

470. MAR05693
   alanine [cytosol] + Na+ [extracellular] + tyrosine [extracellular] → alanine [extracellular] + Na+ [cytosol] + tyrosine [cytosol]
   Genes: SLC7A6
   Evidence: PMID 14770309, 14770310
   MetaNetX MNXR105705

471. MAR05609
   alanine [extracellular] + cysteine [cytosol] + Na+ [extracellular] → alanine [cytosol] + cysteine [extracellular] + Na+ [cytosol]
   Genes: SLC7A6 or SLC1A5 or SLC1A4
   Evidence: PMID 14770309, 14770310
   MetaNetX MNXR95683

472. MAR05708
   alanine [cytosol] + cysteine [extracellular] + Na+ [extracellular] → alanine [extracellular] + cysteine [cytosol] + Na+ [cytosol]
   Genes: SLC7A6 or SLC1A5 or SLC1A4
   Evidence: PMID 14770309, 14770310
   MetaNetX MNXR96987

473. MAR05610
   alanine [extracellular] + leucine [cytosol] + Na+ [extracellular] → alanine [cytosol] + leucine [extracellular] + Na+ [cytosol]
   Genes: SLC7A6 or SLC7A5
   Evidence: PMID 14770309, 14770310
   MetaNetX MNXR105634

474. MAR05723
   alanine [cytosol] + leucine [extracellular] + Na+ [extracellular] → alanine [extracellular] + leucine [cytosol] + Na+ [cytosol]
   Genes: SLC7A6
   Evidence: PMID 14770309, 14770310
   MetaNetX MNXR105730

475. MAR05611
   alanine [extracellular] + Na+ [extracellular] + proline [cytosol] → alanine [cytosol] + Na+ [cytosol] + proline [extracellular]
   Genes: SLC7A6 or SLC7A5
   Evidence: PMID 14770309, 14770310
   MetaNetX MNXR105635

476. MAR05738
   alanine [cytosol] + Na+ [extracellular] + proline [extracellular] → alanine [extracellular] + Na+ [cytosol] + proline [cytosol]
   Genes: SLC7A6
   Evidence: PMID 14770309, 14770310
   MetaNetX MNXR105745

477. MAR05612
   alanine [extracellular] + asparagine [cytosol] + Na+ [extracellular] → alanine [cytosol] + asparagine [extracellular] + Na+ [cytosol]
   Genes: SLC7A6 or SLC1A5
   Evidence: PMID 14770309, 14770310
   MetaNetX MNXR95680

478. MAR05753
   alanine [cytosol] + asparagine [extracellular] + Na+ [extracellular] → alanine [extracellular] + asparagine [cytosol] + Na+ [cytosol]
   Genes: SLC7A6 or SLC1A5
   Evidence: PMID 14770309, 14770310
   MetaNetX MNXR96052

479. MAR05613
   alanine [extracellular] + Na+ [extracellular] + valine [cytosol] → alanine [cytosol] + Na+ [cytosol] + valine [extracellular]
   Genes: SLC7A6 or SLC7A5
   Evidence: PMID 14770309, 14770310
   MetaNetX MNXR105636

480. MAR05768
   alanine [cytosol] + Na+ [extracellular] + valine [extracellular] → alanine [extracellular] + Na+ [cytosol] + valine [cytosol]
   Genes: SLC7A6
   Evidence: PMID 14770309, 14770310
   MetaNetX MNXR105770

481. MAR05614
   alanine [extracellular] + Na+ [extracellular] + threonine [cytosol] → alanine [cytosol] + Na+ [cytosol] + threonine [extracellular]
   Genes: SLC7A6 or SLC1A5 or SLC1A4
   Evidence: PMID 14770309, 14770310
   MetaNetX MNXR95700

482. MAR05783
   alanine [cytosol] + Na+ [extracellular] + threonine [extracellular] → alanine [extracellular] + Na+ [cytosol] + threonine [cytosol]
   Genes: SLC7A6 or SLC1A5 or SLC1A4
   Evidence: PMID 14770309, 14770310
   MetaNetX MNXR104835

483. MAR05615
   alanine [extracellular] + homoserine [cytosol] + Na+ [extracellular] → alanine [cytosol] + homoserine [extracellular] + Na+ [cytosol]
   Genes: SLC7A6 or SLC7A5
   Evidence: PMID 14770309, 14770310
   MetaNetX MNXR105637

484. MAR05798
   alanine [cytosol] + homoserine [extracellular] + Na+ [extracellular] → alanine [extracellular] + homoserine [cytosol] + Na+ [cytosol]
   Genes: SLC7A6
   Evidence: PMID 14770309, 14770310
   MetaNetX MNXR105795

485. MAR05616
   alanine [extracellular] + isoleucine [cytosol] + Na+ [extracellular] → alanine [cytosol] + isoleucine [extracellular] + Na+ [cytosol]
   Genes: SLC7A6 or SLC7A5
   Evidence: PMID 14770309, 14770310
   MetaNetX MNXR105638

486. MAR05813
   alanine [cytosol] + isoleucine [extracellular] + Na+ [extracellular] → alanine [extracellular] + isoleucine [cytosol] + Na+ [cytosol]
   Genes: SLC7A6
   Evidence: PMID 14770309, 14770310
   MetaNetX MNXR105810

487. MAR05832
   alanine [extracellular] + lysine [cytosol] + Na+ [extracellular] → alanine [cytosol] + lysine [extracellular] + Na+ [cytosol]
   Genes: SLC7A6
   Evidence: PMID 14770309, 14770310
   MetaNetX MNXR105829

488. MAR05908
   alanine [cytosol] + lysine [extracellular] → alanine [extracellular] + lysine [cytosol]
   Genes: SLC7A9 and SLC7A6 and SLC3A1
   Evidence: PMID 14770309, 14770310
   MetaNetX MNXR105904

489. MAR05833
   alanine [extracellular] + arginine [cytosol] + Na+ [extracellular] → alanine [cytosol] + arginine [extracellular] + Na+ [cytosol]
   Genes: SLC7A6
   Evidence: PMID 14770309, 14770310
   MetaNetX MNXR105830

490. MAR05924
   alanine [cytosol] + arginine [extracellular] → alanine [extracellular] + arginine [cytosol]
   Genes: SLC7A9 and SLC7A6 and SLC3A1
   Evidence: PMID 14770309, 14770310
   MetaNetX MNXR105920

491. MAR05834
   alanine [extracellular] + Na+ [extracellular] + ornithine [cytosol] → alanine [cytosol] + Na+ [cytosol] + ornithine [extracellular]
   Genes: SLC7A6
   Evidence: PMID 14770309, 14770310
   MetaNetX MNXR105831

492. MAR05940
   alanine [cytosol] + ornithine [extracellular] → alanine [extracellular] + ornithine [cytosol]
   Genes: SLC7A9 and SLC7A6 and SLC3A1
   Evidence: PMID 14770309, 14770310

493. MAR05835
   alanine [extracellular] + histidine [cytosol] + Na+ [extracellular] → alanine [cytosol] + histidine [extracellular] + Na+ [cytosol]
   Genes: SLC7A6
   Evidence: PMID 14770309, 14770310
   MetaNetX MNXR105832

494. MAR05956
   alanine [cytosol] + histidine [extracellular] → alanine [extracellular] + histidine [cytosol]
   Genes: SLC7A9 and SLC7A6 and SLC3A1
   Evidence: PMID 14770309, 14770310
   MetaNetX MNXR105950

495. MAR05836
   alanine [extracellular] + citrulline [cytosol] + Na+ [extracellular] → alanine [cytosol] + citrulline [extracellular] + Na+ [cytosol]
   Genes: SLC7A6
   Evidence: PMID 14770309, 14770310
   MetaNetX MNXR105833

496. MAR05972
   alanine [cytosol] + citrulline [extracellular] → alanine [extracellular] + citrulline [cytosol]
   Genes: SLC7A9 and SLC7A6 and SLC3A1
   Evidence: PMID 14770309, 14770310
   MetaNetX MNXR105966

497. MAR06372
   alanine [extracellular] + H+ [extracellular] → alanine [cytosol] + H+ [cytosol]
   Genes: SLC36A1 or SLC36A4 or SLC36A3 or SLC36A2
   Evidence: PMID 12748860
   MetaNetX MNXR95704 Closed in the default model.

498. MAR05113
   alanine [cytosol] → alanine [mitochondria]
   Genes: SFXN1
   Evidence: PMID 30442778
   MetaNetX MNXR95706

499. MAR04790
   alanine [cytosol] → alanine [peroxisome] Closed in the default model.

500. L-Alanine Reversible Transport via Proton Symport, Lysosomal
   alanine [lysosome] + H+ [lysosome] ⇌ alanine [cytosol] + H+ [cytosol]
   Genes: SLC36A1
   Evidence: PMID 11390972, 11959859
   MetaNetX MNXR95704

501. Transport of L-Cystine in Exchange of L-Alanine by B0, +At Transporter
   alanine [cytosol] + cystine [extracellular] → alanine [extracellular] + cystine [cytosol]
   Genes: SLC7A9 and SLC3A1
   Evidence: PMID 10958334, 19184091, 18195088, 11546643
   MetaNetX MNXR97011 Closed in the default model.

502. MAR09605
   alanine [extracellular] + H+ [cytosol] + Na+ [extracellular] → alanine [cytosol] + H+ [extracellular] + Na+ [cytosol]
   Genes: SLC38A5

503. Transport of Alanine by Y+Lat1 Or Y+Lat2 with Symporter of H
   alanine [extracellular] + arginine [cytosol] + H+ [extracellular] → alanine [cytosol] + arginine [extracellular] + H+ [cytosol]
   Genes: (SLC7A6 and SLC3A2) or (SLC7A7 and SLC3A2)
   Evidence: PMID 11546643, 18195088
   MetaNetX MNXR95707

504. MAR05068
   arginine [extracellular] → arginine [cytosol]
   Genes: SLC7A2 or SLC38A4 or SLC7A1 or SLC7A3
   Evidence: PMID 17466261, 7718542, 10049700, 10072483, 10391915, 10574970, 11004451, 11311135, 11389679, 11557028, 11564694, 11742812, 11827462, 12117417, 12824232, 14574404, 14770310, 7690540, 9751058, 9759917, 12883891, 16288981, 1904693, 4424190, 6432599, 9868191, 15465786, 16082501
   MetaNetX MNXR95951 Closed in the default model.

505. MAR05578
   arginine [cytosol] + lysine [extracellular] ⇌ arginine [extracellular] + lysine [cytosol]
   Genes: SLC7A6 or SLC7A5 or SLC3A2
   Evidence: PMID 14770309, 14770310
   MetaNetX MNXR95944

506. MAR05582
   arginine [cytosol] + ornithine [extracellular] ⇌ arginine [extracellular] + ornithine [cytosol]
   Genes: SLC7A6 or SLC7A5
   Evidence: PMID 14770309, 14770310
   MetaNetX MNXR95946

507. MAR05583
   arginine [cytosol] + histidine [extracellular] ⇌ arginine [extracellular] + histidine [cytosol]
   Genes: SLC7A6 or SLC7A5
   Evidence: PMID 14770309, 14770310
   MetaNetX MNXR105610

508. MAR05584
   arginine [cytosol] + citrulline [extracellular] ⇌ arginine [extracellular] + citrulline [cytosol]
   Genes: SLC7A6 or SLC7A5
   Evidence: PMID 14770309, 14770310
   MetaNetX MNXR105611

509. MAR05923
   arginine [extracellular] + glycine [cytosol] → arginine [cytosol] + glycine [extracellular]
   Genes: SLC7A9 and SLC7A6 and SLC3A1
   Evidence: PMID 14770309, 14770310
   MetaNetX MNXR105919

510. MAR05828
   arginine [cytosol] + glycine [extracellular] + Na+ [extracellular] → arginine [extracellular] + glycine [cytosol] + Na+ [cytosol]
   Genes: SLC7A6
   Evidence: PMID 14770309, 14770310
   MetaNetX MNXR105825

511. MAR05925
   arginine [extracellular] + glutamine [cytosol] → arginine [cytosol] + glutamine [extracellular]
   Genes: SLC7A9 and SLC7A6 and SLC3A1
   Evidence: PMID 14770309, 14770310
   MetaNetX MNXR105921

512. MAR05838
   arginine [cytosol] + glutamine [extracellular] + Na+ [extracellular] → arginine [extracellular] + glutamine [cytosol] + Na+ [cytosol]
   Genes: SLC7A6
   Evidence: PMID 14770309, 14770310
   MetaNetX MNXR105835

513. MAR05926
   arginine [extracellular] + serine [cytosol] → arginine [cytosol] + serine [extracellular]
   Genes: SLC7A9 and SLC7A6 and SLC3A1
   Evidence: PMID 14770309, 14770310
   MetaNetX MNXR105922

514. MAR05843
   arginine [cytosol] + Na+ [extracellular] + serine [extracellular] → arginine [extracellular] + Na+ [cytosol] + serine [cytosol]
   Genes: SLC7A6
   Evidence: PMID 14770309, 14770310
   MetaNetX MNXR105839

515. MAR05927
   arginine [extracellular] + methionine [cytosol] → arginine [cytosol] + methionine [extracellular]
   Genes: SLC7A9 and SLC7A6 and SLC3A1
   Evidence: PMID 14770309, 14770310
   MetaNetX MNXR105923

516. MAR05848
   arginine [cytosol] + methionine [extracellular] + Na+ [extracellular] → arginine [extracellular] + methionine [cytosol] + Na+ [cytosol]
   Genes: SLC7A6
   Evidence: PMID 14770309, 14770310
   MetaNetX MNXR105844

517. MAR05928
   arginine [extracellular] + tryptophan [cytosol] → arginine [cytosol] + tryptophan [extracellular]
   Genes: SLC7A9 and SLC7A6 and SLC3A1
   Evidence: PMID 14770309, 14770310
   MetaNetX MNXR105924

518. MAR05853
   arginine [cytosol] + Na+ [extracellular] + tryptophan [extracellular] → arginine [extracellular] + Na+ [cytosol] + tryptophan [cytosol]
   Genes: SLC7A6
   Evidence: PMID 14770309, 14770310
   MetaNetX MNXR105849

519. MAR05929
   arginine [extracellular] + phenylalanine [cytosol] → arginine [cytosol] + phenylalanine [extracellular]
   Genes: SLC7A9 and SLC7A6 and SLC3A1
   Evidence: PMID 14770309, 14770310
   MetaNetX MNXR105925

520. MAR05858
   arginine [cytosol] + Na+ [extracellular] + phenylalanine [extracellular] → arginine [extracellular] + Na+ [cytosol] + phenylalanine [cytosol]
   Genes: SLC7A6
   Evidence: PMID 14770309, 14770310
   MetaNetX MNXR105854

521. MAR05930
   arginine [extracellular] + tyrosine [cytosol] → arginine [cytosol] + tyrosine [extracellular]
   Genes: SLC7A9 and SLC7A6 and SLC3A1
   Evidence: PMID 14770309, 14770310
   MetaNetX MNXR105926

522. MAR05863
   arginine [cytosol] + Na+ [extracellular] + tyrosine [extracellular] → arginine [extracellular] + Na+ [cytosol] + tyrosine [cytosol]
   Genes: SLC7A6
   Evidence: PMID 14770309, 14770310
   MetaNetX MNXR105859

523. MAR05931
   arginine [extracellular] + cysteine [cytosol] → arginine [cytosol] + cysteine [extracellular]
   Genes: SLC7A9 and SLC7A6 and SLC3A1
   Evidence: PMID 14770309, 14770310
   MetaNetX MNXR105927

524. MAR05868
   arginine [cytosol] + cysteine [extracellular] + Na+ [extracellular] → arginine [extracellular] + cysteine [cytosol] + Na+ [cytosol]
   Genes: SLC7A6
   Evidence: PMID 14770309, 14770310
   MetaNetX MNXR105864

525. MAR05932
   arginine [extracellular] + leucine [cytosol] → arginine [cytosol] + leucine [extracellular]
   Genes: SLC7A9 and SLC7A6 and SLC3A1
   Evidence: PMID 14770309, 14770310
   MetaNetX MNXR105928

526. MAR05873
   arginine [cytosol] + leucine [extracellular] + Na+ [extracellular] → arginine [extracellular] + leucine [cytosol] + Na+ [cytosol]
   Genes: SLC7A6 or SLC7A7 or SLC3A2
   Evidence: PMID 14770309, 14770310
   MetaNetX MNXR105869 Closed in the default model.

527. MAR05933
   arginine [extracellular] + proline [cytosol] → arginine [cytosol] + proline [extracellular]
   Genes: SLC7A9 and SLC7A6 and SLC3A1
   Evidence: PMID 14770309, 14770310
   MetaNetX MNXR105929

528. MAR05878
   arginine [cytosol] + Na+ [extracellular] + proline [extracellular] → arginine [extracellular] + Na+ [cytosol] + proline [cytosol]
   Genes: SLC7A6
   Evidence: PMID 14770309, 14770310
   MetaNetX MNXR105874

529. MAR05934
   arginine [extracellular] + asparagine [cytosol] → arginine [cytosol] + asparagine [extracellular]
   Genes: SLC7A9 and SLC7A6 and SLC3A1
   Evidence: PMID 14770309, 14770310
   MetaNetX MNXR105930

530. MAR05883
   arginine [cytosol] + asparagine [extracellular] + Na+ [extracellular] → arginine [extracellular] + asparagine [cytosol] + Na+ [cytosol]
   Genes: SLC7A6
   Evidence: PMID 14770309, 14770310
   MetaNetX MNXR105879

531. MAR05935
   arginine [extracellular] + valine [cytosol] → arginine [cytosol] + valine [extracellular]
   Genes: SLC7A9 and SLC7A6 and SLC3A1
   Evidence: PMID 14770309, 14770310
   MetaNetX MNXR105931

532. MAR05888
   arginine [cytosol] + Na+ [extracellular] + valine [extracellular] → arginine [extracellular] + Na+ [cytosol] + valine [cytosol]
   Genes: SLC7A6
   Evidence: PMID 14770309, 14770310
   MetaNetX MNXR105884

533. MAR05936
   arginine [extracellular] + threonine [cytosol] → arginine [cytosol] + threonine [extracellular]
   Genes: SLC7A9 and SLC7A6 and SLC3A1
   Evidence: PMID 14770309, 14770310
   MetaNetX MNXR105932

534. MAR05893
   arginine [cytosol] + Na+ [extracellular] + threonine [extracellular] → arginine [extracellular] + Na+ [cytosol] + threonine [cytosol]
   Genes: SLC7A6
   Evidence: PMID 14770309, 14770310
   MetaNetX MNXR105889

535. MAR05937
   arginine [extracellular] + homoserine [cytosol] → arginine [cytosol] + homoserine [extracellular]
   Genes: SLC7A9 and SLC7A6 and SLC3A1
   Evidence: PMID 14770309, 14770310
   MetaNetX MNXR105933

536. MAR05898
   arginine [cytosol] + homoserine [extracellular] + Na+ [extracellular] → arginine [extracellular] + homoserine [cytosol] + Na+ [cytosol]
   Genes: SLC7A6
   Evidence: PMID 14770309, 14770310
   MetaNetX MNXR105894

537. MAR05938
   arginine [extracellular] + isoleucine [cytosol] → arginine [cytosol] + isoleucine [extracellular]
   Genes: SLC7A9 and SLC7A6 and SLC3A1
   Evidence: PMID 14770309, 14770310
   MetaNetX MNXR105934

538. MAR05903
   arginine [cytosol] + isoleucine [extracellular] + Na+ [extracellular] → arginine [extracellular] + isoleucine [cytosol] + Na+ [cytosol]
   Genes: SLC7A6
   Evidence: PMID 14770309, 14770310
   MetaNetX MNXR105899

539. MAR08629
   arginine [extracellular] + Na+ [extracellular] → arginine [cytosol] + Na+ [cytosol]
   Genes: SLC6A14
   MetaNetX MNXR95955

540. MAR06299
   arginine [cytosol] + lysine [mitochondria] + H+ [inner mitochondria] → arginine [mitochondria] + H+ [mitochondria] + lysine [cytosol]
   Genes: SLC25A2
   Evidence: PMID 14598172
   MetaNetX MNXR106275 Closed in the default model.

541. MAR06300
   arginine [mitochondria] + lysine [cytosol] + H+ [inner mitochondria] → arginine [cytosol] + H+ [mitochondria] + lysine [mitochondria]
   Genes: SLC25A2
   Evidence: PMID 14598172
   MetaNetX MNXR106279 Closed in the default model.

542. MAR06308
   arginine [cytosol] + ornithine [mitochondria] + H+ [inner mitochondria] → arginine [mitochondria] + H+ [mitochondria] + ornithine [cytosol]
   Genes: SLC25A15 or SLC25A2
   Evidence: PMID 14598172
   MetaNetX MNXR106283 Closed in the default model.

543. MAR06307
   arginine [mitochondria] + ornithine [cytosol] + H+ [inner mitochondria] → arginine [cytosol] + H+ [mitochondria] + ornithine [mitochondria]
   Genes: SLC25A15 or SLC25A2
   Evidence: PMID 14598172
   MetaNetX MNXR106280 Closed in the default model.

544. MAR06310
   arginine [cytosol] + histidine [mitochondria] + H+ [inner mitochondria] → arginine [mitochondria] + H+ [mitochondria] + histidine [cytosol]
   Genes: SLC25A2
   Evidence: PMID 14598172
   MetaNetX MNXR106286 Closed in the default model.

545. MAR06309
   arginine [mitochondria] + H+ [cytosol] + histidine [cytosol] → arginine [cytosol] + H+ [mitochondria] + histidine [mitochondria]
   Genes: SLC25A2
   Evidence: PMID 14598172
   MetaNetX MNXR100651 Closed in the default model.

546. MAR06312
   arginine [cytosol] + citrulline [mitochondria] + H+ [inner mitochondria] → arginine [mitochondria] + citrulline [cytosol] + H+ [mitochondria]
   Genes: SLC25A2
   Evidence: PMID 14598172
   MetaNetX MNXR106290 Closed in the default model.

547. MAR06311
   arginine [mitochondria] + citrulline [cytosol] + H+ [cytosol] → arginine [cytosol] + citrulline [mitochondria] + H+ [mitochondria]
   Genes: SLC25A2
   Evidence: PMID 14598172
   MetaNetX MNXR106281 Closed in the default model.

548. MAR06323
   arginine [cytosol] + H+ [inner mitochondria] → arginine [mitochondria] + H+ [mitochondria]
   Genes: SLC25A15 or SLC25A2
   Evidence: PMID 14598172, 18406340
   MetaNetX MNXR95954 Closed in the default model.

549. MAR06324
   arginine [mitochondria] + H+ [cytosol] → arginine [cytosol] + H+ [mitochondria]
   Genes: SLC25A15 or SLC25A2
   Evidence: PMID 14598172, 8132483
   MetaNetX MNXR95954 Closed in the default model.

550. Arginine Mitochondrial Transport via Ornithine Carrier, EC 4.3.2.1
   arginine [cytosol] + H+ [mitochondria] → arginine [mitochondria] + H+ [cytosol]
   Genes: SLC25A15 or SLC25A2
   Evidence: PMID 14598172
   MetaNetX MNXR95954 Closed in the default model.

551. Transport of Glutamine by Y+Lat1 Or Y+Lat2 with Symporter of H
   arginine [cytosol] + glutamine [extracellular] + H+ [extracellular] → arginine [extracellular] + glutamine [cytosol] + H+ [cytosol]
   Genes: (SLC7A6 and SLC3A2) or (SLC7A7 and SLC3A2)
   Evidence: PMID 11546643, 18195088
   MetaNetX MNXR100264

552. MAR09592
   arginine [extracellular] + chloride [extracellular] + 2 Na+ [extracellular] → arginine [cytosol] + chloride [cytosol] + 2 Na+ [cytosol]
   Genes: SLC6A9 or SLC6A14 Closed in the default model.

553. Transport of L-Histidine by Y+Lat1 Or Y+Lat2 Transporters
   arginine [cytosol] + histidine [extracellular] + Na+ [extracellular] → arginine [extracellular] + histidine [cytosol] + Na+ [cytosol]
   Genes: (SLC7A6 and SLC3A2) or (SLC7A7 and SLC3A2)
   Evidence: PMID 11546643, 18195088
   MetaNetX MNXR100650

554. Arginine Transport by B0At3
   arginine [extracellular] + chloride [extracellular] + Na+ [extracellular] → arginine [cytosol] + chloride [cytosol] + Na+ [cytosol]
   Genes: CLTRN and SLC6A18 Closed in the default model.

555. Transport of Histidine by Y+Lat1 Or Y+Lat2 with Symporter of H
   arginine [cytosol] + H+ [extracellular] + histidine [extracellular] → arginine [extracellular] + H+ [cytosol] + histidine [cytosol]
   Genes: (SLC7A6 and SLC3A2) or (SLC7A7 and SLC3A2)
   Evidence: PMID 11546643, 18195088
   MetaNetX MNXR100651

556. Putrescine Export via Putrescine/Arginine Exchanger, EC 3.6.3.44
   arginine [extracellular] + putrescine [cytosol] → arginine [cytosol] + putrescine [extracellular]
   Genes: SLC7A7 and SLC3A2

557. Transport of Leucine by Y+Lat1 Or Y+Lat2 with Symporter of H
   arginine [cytosol] + H+ [extracellular] + leucine [extracellular] → arginine [extracellular] + H+ [cytosol] + leucine [cytosol]
   Genes: (SLC7A6 and SLC3A2) or (SLC7A7 and SLC3A2)
   Evidence: PMID 11546643, 18195088
   MetaNetX MNXR101059

558. Transport by Y+Lat-2 into Extracellular Space
   arginine [extracellular] + N1-acetylspermidine [cytosol] → arginine [cytosol] + N1-acetylspermidine [extracellular]
   Genes: SLC7A6 and SLC3A2
   Evidence: PMID 18660501

559. Transport of Methionine by Y+Lat1 Or Y+Lat2 with Symporter of H
   arginine [cytosol] + H+ [extracellular] + methionine [extracellular] → arginine [extracellular] + H+ [cytosol] + methionine [cytosol]
   Genes: (SLC7A6 and SLC3A2) or (SLC7A7 and SLC3A2)
   Evidence: PMID 11546643, 18195088
   MetaNetX MNXR101494

560. MAR05073
   methionine [cytosol] → methionine [extracellular]
   Genes: (SLC7A8 and SLC3A2) or SLC7A2 or SLC7A5 or SLC36A1 or SLC7A1 or SLC43A1 or SLC7A7 or SLC7A3 or SLC43A2
   Evidence: PMID 12930836, 16288981, 911815, 10049700, 10574970, 11389679, 11557028, 11564694, 12824232, 14574404
   MetaNetX MNXR101493 Closed in the default model.

561. MAR05324
   methionine [extracellular] + Na+ [extracellular] → methionine [cytosol] + Na+ [cytosol]
   Genes: SLC6A15 or SLC38A1 or SLC38A2 or SLC38A4 or SLC6A19 or SLC22A5 or SLC6A14
   Evidence: PMID 12845534
   MetaNetX MNXR101492 Closed in the default model.

562. MAR05461
   glycine [cytosol] + methionine [extracellular] ⇌ glycine [extracellular] + methionine [cytosol]
   Genes: SLC7A5
   Evidence: PMID 14770309, 14770310
   MetaNetX MNXR105506

563. MAR05076
   glycine [extracellular] → glycine [cytosol]
   Genes: (SLC7A8 and SLC3A2) or SLC7A2 or SLC7A5 or SLC36A1 or SLC7A10 or SLC7A1 or SLC43A1 or SLC7A7 or SLC6A18 or SLC7A3 or SLC43A2
   Evidence: PMID 12930836, 16288981, 911815, 10049700, 10574970, 11389679, 11557028, 11564694, 12824232, 14574404
   MetaNetX MNXR100368 Closed in the default model.

564. MAR05459
   glutamine [cytosol] + glycine [extracellular] ⇌ glutamine [extracellular] + glycine [cytosol]
   Genes: SLC7A5
   Evidence: PMID 14770309, 14770310
   MetaNetX MNXR105505

565. MAR05308
   glutamine [extracellular] + Na+ [extracellular] → glutamine [cytosol] + Na+ [cytosol]
   Genes: SLC6A15 or SLC1A5 or SLC38A1 or SLC38A2 or SLC38A4 or SLC6A19 or SLC6A14
   Evidence: PMID 12845534, 10823827, 11452978, 15632147
   MetaNetX MNXR100261 Closed in the default model.

566. MAR05078
   glutamine [cytosol] → glutamine [extracellular]
   Genes: (SLC7A8 and SLC3A2) or SLC7A2 or SLC7A5 or SLC36A1 or SLC7A1 or SLC43A1 or SLC7A7 or SLC7A3 or SLC43A2
   Evidence: PMID 12930836, 16288981, 911815, 10049700, 10574970, 11389679, 11557028, 11564694, 12824232, 14574404
   MetaNetX MNXR100259 Closed in the default model.

567. MAR05310
   glutamine [extracellular] + H+ [cytosol] + 2 Na+ [extracellular] → glutamine [cytosol] + H+ [extracellular] + 2 Na+ [cytosol]
   Genes: SLC38A5 or SLC38A3
   MetaNetX MNXR100263 Closed in the default model.

568. MAR05487
   glutamine [cytosol] + serine [extracellular] ⇌ glutamine [extracellular] + serine [cytosol]
   Genes: SLC7A5 or SLC7A10 or SLC3A2
   Evidence: PMID 14770309, 14770310
   MetaNetX MNXR104341

569. MAR05488
   glutamine [cytosol] + methionine [extracellular] ⇌ glutamine [extracellular] + methionine [cytosol]
   Genes: SLC7A5
   Evidence: PMID 14770309, 14770310
   MetaNetX MNXR105529

570. MAR05489
   glutamine [cytosol] + tryptophan [extracellular] ⇌ glutamine [extracellular] + tryptophan [cytosol]
   Genes: SLC7A5
   Evidence: PMID 14770309, 14770310
   MetaNetX MNXR105530

571. MAR05490
   glutamine [cytosol] + phenylalanine [extracellular] ⇌ glutamine [extracellular] + phenylalanine [cytosol]
   Genes: SLC7A5
   Evidence: PMID 14770309, 14770310
   MetaNetX MNXR105531

572. MAR05491
   glutamine [cytosol] + tyrosine [extracellular] ⇌ glutamine [extracellular] + tyrosine [cytosol]
   Genes: SLC7A5
   Evidence: PMID 14770309, 14770310
   MetaNetX MNXR105532

573. MAR05492
   cysteine [cytosol] + glutamine [extracellular] ⇌ cysteine [extracellular] + glutamine [cytosol]
   Genes: (SLC7A10 and SLC3A2) or (SLC7A5 and SLC3A2)
   Evidence: PMID 14770309, 14770310
   MetaNetX MNXR97000

574. MAR05084
   cysteine [extracellular] → cysteine [cytosol]
   Genes: (SLC7A8 and SLC3A2) or SLC7A2 or SLC7A5 or SLC36A1 or SLC7A10 or SLC7A1 or SLC43A1 or SLC7A7 or SLC7A3 or SLC43A2
   Evidence: PMID 12930836, 16288981, 911815, 10049700, 10574970, 11389679, 11557028, 11564694, 12824232, 14574404
   MetaNetX MNXR97029 Closed in the default model.

575. MAR05465
   cysteine [cytosol] + glycine [extracellular] ⇌ cysteine [extracellular] + glycine [cytosol]
   Genes: (SLC7A8 and SLC3A2) or SLC7A5
   Evidence: PMID 14770309, 14770310
   MetaNetX MNXR97001

576. MAR05504
   cysteine [cytosol] + serine [extracellular] ⇌ cysteine [extracellular] + serine [cytosol]
   Genes: SLC7A5
   Evidence: PMID 14770309, 14770310
   MetaNetX MNXR105543

577. MAR05515
   cysteine [cytosol] + methionine [extracellular] ⇌ cysteine [extracellular] + methionine [cytosol]
   Genes: SLC7A5
   Evidence: PMID 14770309, 14770310
   MetaNetX MNXR105554

578. MAR05525
   cysteine [cytosol] + tryptophan [extracellular] ⇌ cysteine [extracellular] + tryptophan [cytosol]
   Genes: SLC7A5
   Evidence: PMID 14770309, 14770310
   MetaNetX MNXR105563

579. MAR05542
   cysteine [cytosol] + tyrosine [extracellular] ⇌ cysteine [extracellular] + tyrosine [cytosol]
   Genes: SLC7A5
   Evidence: PMID 14770309, 14770310
   MetaNetX MNXR105573

580. MAR05550
   cysteine [extracellular] + leucine [cytosol] → cysteine [cytosol] + leucine [extracellular]
   Genes: SLC7A9 and SLC3A1
   Evidence: PMID 14770309, 14770310
   MetaNetX MNXR105581 Closed in the default model.

581. MAR05534
   cysteine [cytosol] + phenylalanine [extracellular] → cysteine [extracellular] + phenylalanine [cytosol]
   Genes: SLC7A5 or ABCA1
   Evidence: PMID 14770309, 14770310
   MetaNetX MNXR97006 Closed in the default model.

582. MAR05551
   cysteine [cytosol] + proline [extracellular] ⇌ cysteine [extracellular] + proline [cytosol]
   Genes: SLC7A5
   Evidence: PMID 14770309, 14770310
   MetaNetX MNXR105582

583. MAR05552
   asparagine [cytosol] + cysteine [extracellular] ⇌ asparagine [extracellular] + cysteine [cytosol]
   Genes: SLC7A5
   Evidence: PMID 14770309, 14770310
   MetaNetX MNXR105583

584. MAR05088
   asparagine [extracellular] → asparagine [cytosol]
   Genes: (SLC7A8 and SLC3A2) or SLC7A2 or SLC7A5 or SLC36A1 or SLC7A1 or SLC43A1 or SLC7A7 or SLC7A3 or SLC43A2
   Evidence: PMID 12930836, 16288981, 911815, 10049700, 10574970, 11389679, 11557028, 11564694, 12824232, 14574404
   MetaNetX MNXR96069 Closed in the default model.

585. MAR05468
   asparagine [cytosol] + glycine [extracellular] ⇌ asparagine [extracellular] + glycine [cytosol]
   Genes: SLC7A5
   Evidence: PMID 14770309, 14770310
   MetaNetX MNXR105512

586. MAR05311
   asparagine [extracellular] + Na+ [extracellular] → asparagine [cytosol] + Na+ [cytosol]
   Genes: SLC6A15 or SLC38A1 or SLC38A2 or SLC38A4 or SLC6A14
   Evidence: PMID 12845534, 10823827, 11452978, 15632147
   MetaNetX MNXR96057 Closed in the default model.

587. MAR05495
   asparagine [cytosol] + glutamine [extracellular] ⇌ asparagine [extracellular] + glutamine [cytosol]
   Genes: SLC7A5
   Evidence: PMID 14770309, 14770310
   MetaNetX MNXR105535

588. MAR05313
   asparagine [extracellular] + H+ [cytosol] + 2 Na+ [extracellular] → asparagine [cytosol] + H+ [extracellular] + 2 Na+ [cytosol]
   Genes: SLC38A5 or SLC38A3
   MetaNetX MNXR96068 Closed in the default model.

589. MAR05507
   asparagine [cytosol] + serine [extracellular] ⇌ asparagine [extracellular] + serine [cytosol]
   Genes: SLC7A5
   Evidence: PMID 14770309, 14770310
   MetaNetX MNXR105546

590. MAR05518
   asparagine [cytosol] + methionine [extracellular] ⇌ asparagine [extracellular] + methionine [cytosol]
   Genes: SLC7A5
   Evidence: PMID 14770309, 14770310
   MetaNetX MNXR105556

591. MAR05545
   asparagine [cytosol] + tyrosine [extracellular] ⇌ asparagine [extracellular] + tyrosine [cytosol]
   Genes: SLC7A5
   Evidence: PMID 14770309, 14770310
   MetaNetX MNXR105576

592. MAR05558
   asparagine [cytosol] + leucine [extracellular] ⇌ asparagine [extracellular] + leucine [cytosol]
   Genes: SLC7A5
   Evidence: PMID 14770309, 14770310
   MetaNetX MNXR105589

593. MAR05563
   asparagine [cytosol] + proline [extracellular] ⇌ asparagine [extracellular] + proline [cytosol]
   Genes: SLC7A5
   Evidence: PMID 14770309, 14770310
   MetaNetX MNXR105592

594. MAR05568
   asparagine [cytosol] + valine [extracellular] ⇌ asparagine [extracellular] + valine [cytosol]
   Genes: SLC7A5
   Evidence: PMID 14770309, 14770310
   MetaNetX MNXR105597

595. MAR05569
   asparagine [cytosol] + threonine [extracellular] ⇌ asparagine [extracellular] + threonine [cytosol]
   Genes: SLC7A5
   Evidence: PMID 14770309, 14770310
   MetaNetX MNXR105598

596. MAR05570
   asparagine [cytosol] + homoserine [extracellular] ⇌ asparagine [extracellular] + homoserine [cytosol]
   Genes: SLC7A5
   Evidence: PMID 14770309, 14770310
   MetaNetX MNXR105599

597. MAR05571
   asparagine [cytosol] + isoleucine [extracellular] ⇌ asparagine [extracellular] + isoleucine [cytosol]
   Genes: SLC7A5
   Evidence: PMID 14770309, 14770310
   MetaNetX MNXR105600

598. MAR05752
   asparagine [extracellular] + glycine [cytosol] + Na+ [extracellular] → asparagine [cytosol] + glycine [extracellular] + Na+ [cytosol]
   Genes: SLC7A6
   Evidence: PMID 14770309, 14770310
   MetaNetX MNXR105759

599. MAR05528
   asparagine [cytosol] + tryptophan [extracellular] → asparagine [extracellular] + tryptophan [cytosol]
   Genes: SLC7A5 or ABCA1
   Evidence: PMID 14770309, 14770310
   MetaNetX MNXR105566 Closed in the default model.

600. MAR05754
   asparagine [extracellular] + glutamine [cytosol] + Na+ [extracellular] → asparagine [cytosol] + glutamine [extracellular] + Na+ [cytosol]
   Genes: SLC7A6 or SLC1A5
   Evidence: PMID 14770309, 14770310
   MetaNetX MNXR96055

601. MAR05537
   asparagine [cytosol] + phenylalanine [extracellular] → asparagine [extracellular] + phenylalanine [cytosol]
   Genes: SLC7A5 or ABCA1
   Evidence: PMID 14770309, 14770310
   MetaNetX MNXR96058 Closed in the default model.

602. MAR05755
   asparagine [extracellular] + Na+ [extracellular] + serine [cytosol] → asparagine [cytosol] + Na+ [cytosol] + serine [extracellular]
   Genes: SLC7A6 or SLC1A5
   Evidence: PMID 14770309, 14770310
   MetaNetX MNXR96061

603. MAR05597
   asparagine [cytosol] + glycine [extracellular] + Na+ [extracellular] → asparagine [extracellular] + glycine [cytosol] + Na+ [cytosol]
   Genes: SLC7A6 or SLC7A5
   Evidence: PMID 14770309, 14770310
   MetaNetX MNXR105624

604. MAR05756
   asparagine [extracellular] + methionine [cytosol] + Na+ [extracellular] → asparagine [cytosol] + methionine [extracellular] + Na+ [cytosol]
   Genes: SLC7A6
   Evidence: PMID 14770309, 14770310
   MetaNetX MNXR105760

605. MAR05627
   asparagine [cytosol] + glutamine [extracellular] + Na+ [extracellular] → asparagine [extracellular] + glutamine [cytosol] + Na+ [cytosol]
   Genes: SLC7A6 or SLC1A5
   Evidence: PMID 14770309, 14770310
   MetaNetX MNXR100247

606. MAR05757
   asparagine [extracellular] + Na+ [extracellular] + tryptophan [cytosol] → asparagine [cytosol] + Na+ [cytosol] + tryptophan [extracellular]
   Genes: SLC7A6
   Evidence: PMID 14770309, 14770310
   MetaNetX MNXR105761

607. MAR05642
   asparagine [cytosol] + Na+ [extracellular] + serine [extracellular] → asparagine [extracellular] + Na+ [cytosol] + serine [cytosol]
   Genes: SLC7A6 or SLC1A5
   Evidence: PMID 14770309, 14770310
   MetaNetX MNXR104331

608. MAR05758
   asparagine [extracellular] + Na+ [extracellular] + phenylalanine [cytosol] → asparagine [cytosol] + Na+ [cytosol] + phenylalanine [extracellular]
   Genes: SLC7A6
   Evidence: PMID 14770309, 14770310
   MetaNetX MNXR105762

609. MAR05657
   asparagine [cytosol] + methionine [extracellular] + Na+ [extracellular] → asparagine [extracellular] + methionine [cytosol] + Na+ [cytosol]
   Genes: SLC7A6 or SLC7A5
   Evidence: PMID 14770309, 14770310
   MetaNetX MNXR105669

610. MAR05759
   asparagine [extracellular] + Na+ [extracellular] + tyrosine [cytosol] → asparagine [cytosol] + Na+ [cytosol] + tyrosine [extracellular]
   Genes: SLC7A6
   Evidence: PMID 14770309, 14770310
   MetaNetX MNXR105763

611. MAR05672
   asparagine [cytosol] + Na+ [extracellular] + tryptophan [extracellular] → asparagine [extracellular] + Na+ [cytosol] + tryptophan [cytosol]
   Genes: SLC7A6 or SLC7A5
   Evidence: PMID 14770309, 14770310
   MetaNetX MNXR105684

612. MAR05760
   asparagine [extracellular] + cysteine [cytosol] + Na+ [extracellular] → asparagine [cytosol] + cysteine [extracellular] + Na+ [cytosol]
   Genes: SLC7A6 or SLC1A5
   Evidence: PMID 14770309, 14770310
   MetaNetX MNXR96054

613. MAR05687
   asparagine [cytosol] + Na+ [extracellular] + phenylalanine [extracellular] → asparagine [extracellular] + Na+ [cytosol] + phenylalanine [cytosol]
   Genes: SLC7A6
   Evidence: PMID 14770309, 14770310
   MetaNetX MNXR105699

614. MAR05761
   asparagine [extracellular] + leucine [cytosol] + Na+ [extracellular] → asparagine [cytosol] + leucine [extracellular] + Na+ [cytosol]
   Genes: SLC7A6
   Evidence: PMID 14770309, 14770310
   MetaNetX MNXR105764

615. MAR05702
   asparagine [cytosol] + Na+ [extracellular] + tyrosine [extracellular] → asparagine [extracellular] + Na+ [cytosol] + tyrosine [cytosol]
   Genes: SLC7A6
   Evidence: PMID 14770309, 14770310
   MetaNetX MNXR105714

616. MAR05762
   asparagine [extracellular] + Na+ [extracellular] + proline [cytosol] → asparagine [cytosol] + Na+ [cytosol] + proline [extracellular]
   Genes: SLC7A6
   Evidence: PMID 14770309, 14770310
   MetaNetX MNXR105765

617. MAR05717
   asparagine [cytosol] + cysteine [extracellular] + Na+ [extracellular] → asparagine [extracellular] + cysteine [cytosol] + Na+ [cytosol]
   Genes: SLC7A6 or SLC1A5 or SLC1A4
   Evidence: PMID 14770309, 14770310
   MetaNetX MNXR96989

618. MAR05763
   asparagine [extracellular] + Na+ [extracellular] + valine [cytosol] → asparagine [cytosol] + Na+ [cytosol] + valine [extracellular]
   Genes: SLC7A6
   Evidence: PMID 14770309, 14770310
   MetaNetX MNXR105766

619. MAR05732
   asparagine [cytosol] + leucine [extracellular] + Na+ [extracellular] → asparagine [extracellular] + leucine [cytosol] + Na+ [cytosol]
   Genes: SLC7A6
   Evidence: PMID 14770309, 14770310
   MetaNetX MNXR105739

620. MAR05764
   asparagine [extracellular] + Na+ [extracellular] + threonine [cytosol] → asparagine [cytosol] + Na+ [cytosol] + threonine [extracellular]
   Genes: SLC7A6 or SLC1A5
   Evidence: PMID 14770309, 14770310
   MetaNetX MNXR96062

621. MAR05747
   asparagine [cytosol] + Na+ [extracellular] + proline [extracellular] → asparagine [extracellular] + Na+ [cytosol] + proline [cytosol]
   Genes: SLC7A6
   Evidence: PMID 14770309, 14770310
   MetaNetX MNXR105754

622. MAR05765
   asparagine [extracellular] + homoserine [cytosol] + Na+ [extracellular] → asparagine [cytosol] + homoserine [extracellular] + Na+ [cytosol]
   Genes: SLC7A6
   Evidence: PMID 14770309, 14770310
   MetaNetX MNXR105767

623. MAR05778
   asparagine [cytosol] + Na+ [extracellular] + valine [extracellular] → asparagine [extracellular] + Na+ [cytosol] + valine [cytosol]
   Genes: SLC7A6
   Evidence: PMID 14770309, 14770310
   MetaNetX MNXR105780

624. MAR05766
   asparagine [extracellular] + isoleucine [cytosol] + Na+ [extracellular] → asparagine [cytosol] + isoleucine [extracellular] + Na+ [cytosol]
   Genes: SLC7A6
   Evidence: PMID 14770309, 14770310
   MetaNetX MNXR105768

Subsystem: Transport reactions